# Cardiolipin Biosynthesis CL(12:0/16:0/18:1(11Z)/22:1(11Z)) (PW007234)

Organism: Saccharomyces cerevisiae S288C
Source: YMDB

## Proteins
Probable 1-acyl-sn-glycerol-3-phosphate acyltransferase (SLC1, YDL052C, P33333); Glycerol-3-phosphate O-acyltransferase 1 (GPT1, YBL011W, P32784); Glycerol-3-phosphate O-acyltransferase 2 (GPT2, YKR067W, P36148); Lysophospholipid acyltransferase (ALE1, YOR175C, Q08548); CDP-diacylglycerol--glycerol-3-phosphate 3-phosphatidyltransferase (PGS1, YCL004W, P25578); Phosphatidate cytidylyltransferase (CDS1, YBR029C, P38221); Cardiolipin synthase (CRD1, YDL142C, Q07560); Lipase 5 (TGL5, YOR081C, Q12043); Lipase 4 (TGL4, YKR089C, P36165); Phosphatidylglycerophosphatase GEP4, mitochondrial (GEP4, YHR100C, P38812); Taz1p (N1NWI7); Cld1p (N1P9W4); Mitochondrial distribution and morphology protein 35 (MDM35, YKL053C-A, O60200); Mitochondrial distribution and morphology protein 10 (MDM10, YAL010C, P18409); Maintenance of mitochondrial morphology protein 1 (MMM1, YLL006W, P41800); Mitochondrial distribution and morphology protein 34 (MDM34, YGL219C, P53083); Phosphatidate cytidylyltransferase, mitochondrial (TAM41, YGR046W, P53230); Protein UPS1, mitochondrial (UPS1, YLR193C, Q05776); Lysophosphatidic acid:oleoyl-CoA acyltransferase 1 (LOA1, YPR139C, Q06508); Mitochondrial distribution and morphology protein 12 (MDM12, YOL009C, Q92328)

## Metabolites
Coenzyme A; Glycerol 3-phosphate; Pyrophosphate; LPA(16:0/0:0); Cytidine triphosphate; Palmityl-CoA; Dihydroxyacetone phosphate; Cytidine monophosphate; NADPH; NADP; hexadec-2-enoyl-CoA; palmitoyl-CoA; hydron; water; phosphate; PA(12:0/16:0); PA(16:0/16:1(9Z)); CL(12:0/16:0/18:1(11Z)/22:1(11Z)); 1-MLCL(0:0/16:0/16:0/16:0); 2-MLCL(16:0/16:0/16:0/0:0); CDP-DG(12:0/16:0); CDP-DG(16:0/16:0); PGP(16:0/16:0); PG(16:0/16:0); Glycerone phosphate

## Reactions of these enzymes among the pathway's metabolites
1. CDP-DG(16:0/16:0) + Glycerol 3-phosphate => PGP(16:0/16:0) + hydron + Cytidine monophosphate; enzyme: CDP-diacylglycerol--glycerol-3-phosphate 3-phosphatidyltransferase (PGS1)
2. PGP(16:0/16:0) + water => phosphate + PG(16:0/16:0); enzyme: Phosphatidylglycerophosphatase GEP4, mitochondrial (GEP4)
3. PG(16:0/16:0) + CDP-DG(16:0/16:0) => Cytidine monophosphate + Hydrogen Ion + CL(12:0/16:0/18:1(11Z)/22:1(11Z)); enzyme: Cardiolipin synthase (CRD1)
4. CL(12:0/16:0/18:1(11Z)/22:1(11Z)) => 1-MLCL(0:0/16:0/16:0/16:0); enzyme: Cld1p (N1P9W4)
5. PA(12:0/16:0) + Hydrogen Ion + Cytidine triphosphate => Pyrophosphate + CDP-DG(12:0/16:0); enzyme: Phosphatidate cytidylyltransferase (CDS1), Phosphatidate cytidylyltransferase, mitochondrial (TAM41)
6. CDP-DG(12:0/16:0) + Glycerol 3-phosphate => PGP(16:0/16:0) + Hydrogen Ion + Cytidine monophosphate; enzyme: CDP-diacylglycerol--glycerol-3-phosphate 3-phosphatidyltransferase (PGS1)
7. 2-MLCL(16:0/16:0/16:0/0:0) => CL(12:0/16:0/18:1(11Z)/22:1(11Z)); enzyme: Taz1p (N1NWI7)